One subsystem of EMBL GEMs Megasphaera genomosp type 1 str 28L, a genome-scale metabolic model of Megasphaera genomosp type 1 str 28L: 31 reactions and 17 genes.
The model file names no subsystems; reactions are grouped by the subsystem or pathway that their identifiers have in BiGG, VMH, KEGG or MetaCyc, so a group may be only a fragment of its pathway.

1. Acetoacetate transport via proton symport
   Acetoacetate [extracellular space] + H+ [extracellular space] <-> Acetoacetate [cytosol] + H+ [cytosol]

2. Acetaldehyde reversible transport
   Acetaldehyde [extracellular space] <-> Acetaldehyde [cytosol]
   Genes: none (spontaneous)

3. L alanine reversible transport via proton symport
   L-Alanine [extracellular space] + H+ [extracellular space] <-> L-Alanine [cytosol] + H+ [cytosol]
   Genes: WP_009369866.1 or WP_009381279.1

4. Alanine-Sodium symporter
   L-Alanine [extracellular space] + Sodium [extracellular space] -> L-Alanine [cytosol] + Sodium [cytosol]
   Genes: WP_007390808.1 or WP_009381279.1

5. D arabinose reversible transport
   D Arabinose [extracellular space] <-> D Arabinose [cytosol]

6. L arganine reversible transport via proton symport
   L-Arginine [extracellular space] + H+ [extracellular space] -> L-Arginine [cytosol] + H+ [cytosol]
   Genes: WP_009369686.1

7. Benzoate transport (diffusion)
   Benzoate [extracellular space] <-> Benzoate [cytosol]
   Genes: none (spontaneous)

8. Lysine/Cadaverine antiporter
   1,5-Diaminopentane [cytosol] + H+ [extracellular space] + L-Lysine [extracellular space] -> H+ [cytosol] + L-Lysine [cytosol] + 1,5-Diaminopentane [extracellular space]

9. Choline transport via proton symport
   Choline [extracellular space] + H+ [extracellular space] <-> Choline [cytosol] + H+ [cytosol]

10. CO2 transporter via diffusion
   CO2 [extracellular space] <-> CO2 [cytosol]
   Genes: none (spontaneous)

11. D lactate transport via proton symport
   H+ [extracellular space] + D-Lactate [extracellular space] <-> H+ [cytosol] + D-Lactate [cytosol]
   Genes: WP_007390607.1

12. Ethanolamine transport via diffusion  extracellular
   Ethanolamine [extracellular space] <-> Ethanolamine [cytosol]

13. Glyceraldehyde facilitated diffusion
   D-Glyceraldehyde [extracellular space] <-> D-Glyceraldehyde [cytosol]
   Genes: WP_007391104.1

14. Glycerol transport via channel
   Glycerol [cytosol] <-> Glycerol [extracellular space]
   Genes: WP_007391104.1

15. Glycine reversible transport via proton symport
   Glycine [extracellular space] + H+ [extracellular space] <-> Glycine [cytosol] + H+ [cytosol]
   Genes: WP_009381279.1 or WP_009381515.1

16. H2O transport via diffusion
   H2O [extracellular space] <-> H2O [cytosol]
   Genes: none (spontaneous)

17. H2St
   Hydrogen sulfide [extracellular space] <-> Hydrogen sulfide [cytosol]
   Genes: none (spontaneous)

18. L-idonate transport via proton symport, reversible, EC 3.6.3
   H+ [extracellular space] + L-Idonate [extracellular space] <-> H+ [cytosol] + L-Idonate [cytosol]
   Genes: WP_009381292.1

19. Potassium reversible transport  via proton symport
   H+ [extracellular space] + Potassium [extracellular space] -> H+ [cytosol] + Potassium [cytosol]
   Genes: WP_009369952.1 or WP_009369954.1 or WP_083794230.1

20. L lysine reversible transport via proton symport
   H+ [extracellular space] + L-Lysine [extracellular space] -> H+ [cytosol] + L-Lysine [cytosol]
   Genes: WP_009370063.1

21. Nicotinic acid transport
   Nicotinate [extracellular space] -> Nicotinate [cytosol]

22. Sodium proton antiporter  HNA is 11
   Sodium [cytosol] + H+ [extracellular space] -> H+ [cytosol] + Sodium [extracellular space]
   Genes: WP_050776615.1

23. Ammonia reversible transport
   Ammonium [extracellular space] <-> Ammonium [cytosol]
   Genes: none (spontaneous)

24. NO transport (diffusion)
   Nitric oxide [extracellular space] <-> Nitric oxide [cytosol]

25. O2 transport  diffusion
   O2 [extracellular space] <-> O2 [cytosol]
   Genes: none (spontaneous)

26. Phosphate reversible transport via symport
   H+ [extracellular space] + Phosphate [extracellular space] <-> H+ [cytosol] + Phosphate [cytosol]
   Genes: WP_007390845.1

27. Putrescine/ornithine antiporter
   Ornithine [cytosol] + Putrescine [extracellular space] <-> Putrescine [cytosol] + Ornithine [extracellular space]
   Genes: WP_009369654.1

28. Putrescine transport in via proton symport, reversible
   H+ [extracellular space] + Putrescine [extracellular space] -> H+ [cytosol] + Putrescine [cytosol]
   Genes: WP_009369654.1

29. Spermidine transport out via proton antiport
   Spermidine [cytosol] + H+ [extracellular space] -> H+ [cytosol] + Spermidine [extracellular space]
   Genes: WP_007391262.1

30. Succinate transport via proton symport
   H+ [extracellular space] + Succinate [extracellular space] <-> H+ [cytosol] + Succinate [cytosol]
   Genes: WP_007391068.1

31. Urea transport via facilitate diffusion
   Urea [extracellular space] <-> Urea [cytosol]
   Genes: WP_007391104.1

Genes: WP_009369866.1, WP_009381279.1, WP_007390808.1, WP_009369686.1, WP_007390607.1, WP_007391104.1, WP_009381515.1, WP_009381292.1, WP_009369952.1, WP_009369954.1, WP_083794230.1, WP_009370063.1, WP_050776615.1, WP_007390845.1, WP_009369654.1, WP_007391262.1, WP_007391068.1

Subsystem: Transport, extracellular